AA5 (Toepfer-Lab/C7-maize-syncom): Methionine Metabolism
Organism: an organism or community that the file does not name
25 reactions and 19 genes.
The model file names no subsystems; reactions are grouped by the subsystem or pathway that their identifiers have in BiGG, VMH, KEGG or MetaCyc, so a group may be only a fragment of its pathway.

1. Homoserine O trans acetylase (HSERTA), EC 2.3.1.31
   Acetyl-CoA + L-Homoserine → O Acetyl L homoserine + CoA  (cytosol)
   Genes: WP_079240291.1 or WP_079243689.1

2. O acetylhomoserine  thiol  lyase (AHSERL2), EC 2.5.1.49
   O Acetyl L homoserine + Hydrogen sulfide → Acetate + H+ + L-Homocysteine  (cytosol)
   Genes: WP_079240293.1 or WP_079242819.1

3. Metb1 (rev) (METB1), EC 2.5.1.48
   O Acetyl L homoserine + L-Cysteine ⇌ Acetate + L-Cystathionine + H+  (cytosol)
   Genes: WP_079242819.1

4. Cystathionine g lyase (CYSTGL), EC 4.4.1.1
   L-Cystathionine + H2O → 2-Oxobutanoate + L-Cysteine + Ammonium  (cytosol)
   Genes: WP_079241003.1 or WP_079242819.1

5. O-succinylhomoserine lyase (L-cysteine) (SHSL1), EC 2.5.1.48
   L-Cysteine + O-Succinyl-L-homoserine → L-Cystathionine + H+ + Succinate  (cytosol)
   Genes: WP_079241003.1 or WP_079242819.1

6. Cystathionine b-lyase (CYSTL), EC 4.4.1.8
   L-Cystathionine + H2O → L-Homocysteine + Ammonium + Pyruvate  (cytosol)
   Genes: WP_079242819.1

7. Adenosylhomocysteinase (AHCi), EC 3.3.1.1
   S-Adenosyl-L-homocysteine + H2O ⇌ Adenosine + L-Homocysteine  (cytosol)
   Genes: WP_079242666.1

8. Cystathionine beta synthase (CYSTS), EC 4.2.1.22
   L-Homocysteine + L-Serine → L-Cystathionine + H2O  (cytosol)
   Genes: WP_034697765.1 or WP_079242767.1

9. Homocysteine S-methyltransferase (HCYSMT), EC 2.1.1.10
   S-Adenosyl-L-methionine + L-Homocysteine → S-Adenosyl-L-homocysteine + H+ + L-Methionine  (cytosol)
   Genes: WP_079243597.1

10. S-adenosylhomocysteine nucleosidase (AHCYSNS), EC 3.2.2.9
   S-Adenosyl-L-homocysteine + H2O → Adenine + S-Ribosyl-L-homocysteine  (cytosol)
   Genes: WP_079241672.1

11. S-ribosylhomocysteine cleavage enzyme (RHCCE), EC 4.4.1.21
   S-Ribosyl-L-homocysteine → 4,5-dihydroxy-2,3-pentanedione + L-Homocysteine  (cytosol)

12. 4,5-dihydroxy-2,3-pentanedione cyclization (spontaneous) (DHPTDCs2)
   4,5-dihydroxy-2,3-pentanedione → (2R,4S)-2-methyl-2,4-dihydroxydihydrofuran-3-one  (cytosol)
   Genes: none (spontaneous)

13. (2R,4S)-2-methyl-2,3,3,4-tetrahydroxytetrahydrofuran synthesis (spontaneous) (MTHTHFSs)
   H2O + (2R,4S)-2-methyl-2,4-dihydroxydihydrofuran-3-one → (2R,4S)-2-methyl-2,3,3,4-tetrahydroxytetrahydrofuran  (cytosol)
   Genes: none (spontaneous)

14. Methionine synthase (METS), EC 2.1.1.13
   5-Methyltetrahydrofolate + L-Homocysteine → H+ + L-Methionine + 5,6,7,8-Tetrahydrofolate  (cytosol)
   Genes: WP_079240296.1 or WP_079241361.1

15. Methionine adenosyltransferase (METAT), EC 2.5.1.6
   ATP + H2O + L-Methionine → S-Adenosyl-L-methionine + Phosphate + Diphosphate  (cytosol)
   Genes: WP_034692515.1

16. Methionine g lyase (METGL), EC 4.4.1.11
   H2O + L-Methionine → 2-Oxobutanoate + Methanethiol + Ammonium  (cytosol)
   Genes: WP_079241003.1 or WP_079242819.1

17. Methionine oxidation (spontaneous) (METOX1s)
   Hydrogen peroxide + L-Methionine → H2O + L-Methionine Sulfoxide  (cytosol)
   Genes: none (spontaneous)

18. L-methionine-S-oxide reductase (METSOXR1), EC 1.8.4.13, 1.8.4.14
   L-Methionine Sulfoxide + Reduced thioredoxin → H2O + L-Methionine + Oxidized thioredoxin  (cytosol)
   Genes: WP_027374941.1 or WP_079240912.1 or WP_079243583.1 or (WP_027374941.1 and WP_079240912.1)

19. Methionine oxidation 2 (spontaneous) (METOX2s)
   Hydrogen peroxide + L-Methionine → H2O + L-methionine-R-sulfoxide  (cytosol)
   Genes: none (spontaneous)

20. L-methionine-R-sulfoxide reductase (METSOXR2), EC 1.8.4.14
   L-methionine-R-sulfoxide + Reduced thioredoxin → H2O + L-Methionine + Oxidized thioredoxin  (cytosol)
   Genes: WP_027374941.1 or WP_079240068.1 or WP_079240912.1 or WP_079241764.1 or (WP_027374941.1 and WP_079240912.1) or (WP_027374941.1 and WP_079241764.1)

21. MS_1
   L-Homocysteine + 5 Methyltetrahydropteroyltri L glutamate C25H36N8O12 ⇌ Tetrahydropteroyltri L glutamate C24H34N8O12 + L-Methionine  (cytosol)
   Genes: WP_034699074.1

22. 5 methyltetrahydropteroyltriglutamate homocysteine S methyltransferase (MHPGLUT), EC 2.1.1.14
   L-Homocysteine + 5 Methyltetrahydropteroyltri L glutamate C25H36N8O12 → Tetrahydropteroyltri L glutamate C24H34N8O12 + L-Methionine  (cytosol)
   Genes: WP_079241361.1

23. O succinylhomoserine lyase  H2S (SHSL2), EC 2.5.1.-, 2.5.1.48
   Hydrogen sulfide + O-Succinyl-L-homoserine ⇌ L-Homocysteine + Succinate + H+  (cytosol)
   Genes: WP_079240293.1

24. O-succinylhomoserine lyase (H2S) (SHSL2r), EC 2.5.1.-, 2.5.1.48
   Hydrogen sulfide + O-Succinyl-L-homoserine ⇌ H+ + L-Homocysteine + Succinate  (cytosol)
   Genes: WP_079242819.1

25. O succinylhomoserine lyase  elimination   reversible (SHSL4r), EC 2.5.1.48, 4.2.99.9
   H2O + O-Succinyl-L-homoserine → 2-Oxobutanoate + H+ + Ammonium + Succinate  (cytosol)
   Genes: WP_079242819.1